One subsystem of AGORA2 Escherichia coli 2861200, a genome-scale metabolic model of Escherichia coli 2861200, version 2.01: 6 reactions and 2 genes.

reaction | equation | compartment | EC | gene rule | PMID
7-alpha-hydroxysteroid dehydrogenase | Cholate + NAD+ ⇌ 3alpha,12alpha-Dihydroxy-7-oxo-5beta-cholanate + H+ + NADH | cytosol | - | - | -
7-alpha hydroxysteroid dehydrogenase, NAD+ dependent, cholate specific, periplasmatic | Cholate [periplasm] + NAD+ [cytosol] ⇌ 3alpha,12alpha-Dihydroxy-7-oxo-5beta-cholanate [periplasm] + H+ [cytosol] + NADH [cytosol] | several | - | - | -
7-alpha hydroxysteroid dehydrogenase, NAD+ dependent, chenodeoxycholate specific, periplasmatic | chenodeoxycholate [periplasm] + NAD+ [cytosol] ⇌ 7-Dehydrochenodeoxycholate [periplasm] + H+ [cytosol] + NADH [cytosol] | several | - | - | -
Glycodeoxycholate hydrolysis by bile salt hydrolase (EC 3.5.1.24), periplasmatic | Glycodeoxycholic Acid + H2O → deoxycholic acid + Glycine + H+ | periplasm | - | - | -
rxn03289 | 3alpha,7alpha,12alpha,24-Tetrahydroxy-5beta-cholestanoyl-CoA + NAD+ ⇌ 3alpha,7alpha,12alpha-trihydroxy-24-oxo-5beta-cholestan-26-oyl-CoA(4-) + H+ + NADH | cytosol | - | EC2861200_RS14100 or EC2861200_RS23155 | -
Taurodeoxycholate hydrolysis by bile salt hydrolase (EC 3.5.1.24), periplasmatic | H2O + Taurodeoxycholic acid → deoxycholic acid + Taurine | periplasm | - | - | -

Genes: EC2861200_RS14100, EC2861200_RS23155

Subsystem: Bile acid metabolism